One subsystem of EMBL GEMs Cellulosimicrobium cellulans JZ5, a genome-scale metabolic model of Cellulosimicrobium cellulans JZ5: 6 reactions and 5 genes.
The model file names no subsystems; reactions are grouped by the subsystem or pathway that their identifiers have in BiGG, VMH, KEGG or MetaCyc, so a group may be only a fragment of its pathway.

- Acetyl-CoA + Decanoyl CoA ⇌ 3-Oxododecanoyl-CoA + CoA in the cytosol. Acetyl CoA C acyltransferase  decanoyl CoA (EC 2.3.1.16), encoded by WP_083260021.1.
- Acetyl-CoA + Dodecanoyl CoA n C120CoA ⇌ 3-Oxotetradecanoyl-CoA + CoA in the cytosol. Acetyl CoA C acyltransferase  dodecanoyl CoA, encoded by WP_083260021.1.
- O2 + 2 2-Methylbutanoyl-CoA → 2 H2O + 2 Trans-2-Methylbut-2-enoyl-CoA in the cytosol. Acyl CoA dehydrogenase  2 methylbutnoyl CoA (EC 1.3.99.2), encoded by WP_069385245.1 or WP_069387342.1.
- NAD+ + Decanoyl CoA ⇌ Trans-Dec-2-enoyl-CoA + H+ + NADH in the cytosol. Acyl CoA dehydrogenase  decanoyl CoA (EC 1.1.1, 1.3.99.3), encoded by WP_069387342.1.
- NAD+ + Dodecanoyl CoA n C120CoA ⇌ H+ + NADH + Trans Dodec 2 enoyl CoA in the cytosol. Acyl CoA dehydrogenase  dodecanoyl CoA, encoded by WP_069387342.1.
- Acetyl-CoA + 17 H+ + 6 Malonyl-CoA + 12 NADPH → 6 CO2 + 7 CoA + 5 H2O + 12 NADP+ + Tetradecanoate (n-C14:0) in the cytosol. B-ketoacyl synthetase (n-C14:0) (EC 2.3.1.41), encoded by WP_069385778.1 and WP_069387564.1.

Genes: WP_083260021.1, WP_069385245.1, WP_069387342.1, WP_069385778.1, WP_069387564.1

Subsystem: Lipids